One subsystem of Bacillus_thermoamylovorans (opencobra/cobratoolbox), a genome-scale metabolic model of Caldibacillus thermoamylovorans: 10 reactions and 15 genes.

1. L-arabinitol:NADP oxidoreductase
   L-arabinitol + NADP+ <=> L-arabinose + H+ + NADPH  (cytosol)
   Genes: g.239847.CDS.2920 or g.239847.CDS.270 or g.239847.CDS.1314

2. L-arabinose isomerase, EC 5.3.1.4, 5.3.1.5
   L-arabinose <=> L-Ribulose  (cytosol)
   Genes: g.239847.CDS.979 or (g.239847.CDS.3042 or g.239847.CDS.232)

3. D ribose aldose ketose isomerase
   D-ribose <=> D-ribulose  (cytosol)
   Genes: g.239847.CDS.1414

4. lacaldehyde reductase (R-propane-1,2-diol forming), EC 1.1.1.77
   H+ + (R)-lactaldehyde + NADH <=> (R)-propane-1,2-diol + NAD+  (cytosol)
   Genes: g.239847.CDS.2875

5. Lyxose isomerase, EC 5.3.1.-
   L-Lyxose => L-xylulose  (cytosol)

6. Rhamnulokinase
   ATP + L-xylulose <=> ADP + H+ + L-Xylulose 1-phosphate  (cytosol)
   Genes: g.239847.CDS.2803

7. Rhamnulose-1-phosphate aldolase (xylulose-1-phosphate)
   L-Xylulose 1-phosphate => Dihydroxyacetone phosphate + glycolaldehyde  (cytosol)
   Genes: g.239847.CDS.128

8. L-ribulose-5-phosphate 3-epimerase
   L-Ribulose 5-phosphate <=> L-Xylulose 5-phosphate  (cytosol)
   Genes: g.239847.CDS.465

9. L-ribulose-phosphate 4-epimerase, EC 5.1.3.4
   L-Ribulose 5-phosphate <=> D-xylulose 5-phosphate(2-)  (cytosol)
   Genes: g.239847.CDS.1676 or g.239847.CDS.953

10. xylose isomerase, EC 5.3.1.5
   aldehydo-D-xylose <=> D-xylulose  (cytosol)
   Genes: g.239847.CDS.815 or g.239847.CDS.2376

Genes: g.239847.CDS.2920, g.239847.CDS.270, g.239847.CDS.1314, g.239847.CDS.979, g.239847.CDS.3042, g.239847.CDS.232, g.239847.CDS.1414, g.239847.CDS.2875, g.239847.CDS.465, g.239847.CDS.1676, g.239847.CDS.953, g.239847.CDS.2803, g.239847.CDS.128, g.239847.CDS.815, g.239847.CDS.2376

Subsystem: Pentose and glucuronate interconversions